anteiso-branched-chain fatty acid biosynthesis in an organism or community that the file does not name
Subsystem of filtered-Reactions.tbl (DriesClose/Validation-PaRMMoSaHN), a genome-scale metabolic model of an organism or community that the file does not name. It holds 45 reactions and 9 genes.

reaction | equation | compartment | EC | gene rule | PMID
rxn00806_c0: L-Leucine:2-oxoglutarate aminotransferase | 2-Oxoglutarate + L-Leucine <=> L-Glutamate + 4MOP | cytosol | 2.6.1.42 | KDHFCO_06155 | -
rxn00903_c0: L-Valine:2-oxoglutarate aminotransferase | 2-Oxoglutarate + L-Valine <=> L-Glutamate + 3-Methyl-2-oxobutanoate | cytosol | 2.6.1.42 | KDHFCO_06155 | -
rxn01575_c0: L-Isoleucine:2-oxoglutarate aminotransferase | 2-Oxoglutarate + L-Isoleucine <=> L-Glutamate + 3MOP | cytosol | 2.6.1.42 | KDHFCO_06155 | -
rxn02269_c0: (S)-3-methyl-2-oxopentanoate:NAD+ 2-oxidoreductase (CoA-methylbutanoylating) | NAD + CoA + 3MOP => CO2 + NADH + 2-Methylbutyryl-CoA | cytosol | 1.2.1.25 | KDHFCO_00395 and KDHFCO_00400 | -
rxn00899_c0: 3-methyl-2-oxobutanoate:NAD+ oxidoreductase (CoA-mehtylpropanoylating) | NAD + CoA + 3-Methyl-2-oxobutanoate => CO2 + NADH + Isobutyryl-CoA | cytosol | 1.2.1.25 | KDHFCO_00395 and KDHFCO_00400 | -
rxn01207_c0: 4-methyl-2-oxopentanoate:NAD+ oxidoreductase (CoA-mehtylpropanoylating) | NAD + CoA + 4MOP => CO2 + NADH + Isovaleryl-CoA | cytosol | 1.2.1.25 | KDHFCO_00395 and KDHFCO_00400 | -
rxn05324_c0: Dodecanoyl-[acyl-carrier protein]:malonyl-CoA C-acyltransferase(decarboxylating, oxoacyl- and enoyl-reducing) | H+ + NADH + (2E)-Dodecenoyl-[acp] => NAD + Dodecanoyl-ACP | cytosol | 1.3.1.9 | KDHFCO_02875 or KDHFCO_09475 | -
rxn05345_c0: dodecanoyl-[acyl-carrier-protein]:malonyl-[acyl-carrier-protein] C-acyltransferase (decarboxylating) | H+ + Dodecanoyl-ACP + Malonyl-acyl-carrierprotein- => CO2 + 3-oxotetradecanoyl-acp + ACP | cytosol | 2.3.1.180 | KDHFCO_09245 or KDHFCO_09265 or KDHFCO_09475 | -
rxn05329_c0: (3R)-3-Hydroxybutanoyl-[acyl-carrier-protein] hydro-lyase | (R)-3-Hydroxybutanoyl-[acyl-carrier protein] => H2O + But-2-enoyl-[acyl-carrier protein] | cytosol | 4.2.1.59, 4.2.1.58, 4.2.1.60, 4.2.1.61 | KDHFCO_02870 or KDHFCO_09235 | -
rxn05322_c0: Butyryl-[acyl-carrier protein]:malonyl-CoA C-acyltransferase(decarboxylating, oxoacyl- and enoyl-reducing) | H+ + NADH + But-2-enoyl-[acyl-carrier protein] => NAD + Butyryl-ACP | cytosol | 1.3.1.9 | KDHFCO_02875 or KDHFCO_09475 | -
rxn05346_c0: butyryl-[acyl-carrier protein]:malonyl-[acyl-carrier-protein] C-acyltransferase (decarboxylating) | H+ + Butyryl-ACP + Malonyl-acyl-carrierprotein- => CO2 + 3-Oxohexanoyl-[acp] + ACP | cytosol | 2.3.1.180 | KDHFCO_09245 or KDHFCO_09265 or KDHFCO_09475 | -
rxn07981_c0: 3-hydroxyacyl-[acyl-carrier-protein] dehydratase (n-C4:0) | (R)-3-Hydroxyacyl-[acyl-carrier protein] <=> H2O + But-2-enoyl-[acyl-carrier protein] | cytosol | 4.2.1.59, 4.2.1.58, 4.2.1.60, 4.2.1.61 | KDHFCO_02870 or KDHFCO_09235 | -
rxn05330_c0: (3R)-3-Hydroxybutanoyl-[acyl-carrier-protein] hydro-lyase | D-3-Hydroxyhexanoyl-[acp] <=> H2O + (2E)-Hexenoyl-[acp] | cytosol | 4.2.1.59, 4.2.1.58, 4.2.1.60, 4.2.1.61 | KDHFCO_02870 or KDHFCO_09235 or KDHFCO_09475 | -
rxn05326_c0: Hexanoyl-[acyl-carrier protein]:malonyl-CoA C-acyltransferase(decarboxylating, oxoacyl- and enoyl-reducing) | H+ + NADH + (2E)-Hexenoyl-[acp] => NAD + Hexanoyl-ACP | cytosol | 1.3.1.9 | KDHFCO_02875 or KDHFCO_09475 | -
rxn05350_c0: hexanoyl-[acyl-carrier protein]:malonyl-[acyl-carrier-protein] C-acyltransferase (decarboxylating) | H+ + Hexanoyl-ACP + Malonyl-acyl-carrierprotein- => CO2 + 3-oxooctanoyl-acp + ACP | cytosol | 2.3.1.180 | KDHFCO_09245 or KDHFCO_09265 or KDHFCO_09475 | -
rxn05357_c0: Hexanoyl-[acyl-carrier protein]:oxoacyl- and enoyl-reducing and thioester-hydrolysing) | H+ + NADPH + (2E)-Hexenoyl-[acp] => NADP + Hexanoyl-ACP | cytosol | 1.3.1.10, 1.3.1.104, 1.3.1.39 | KDHFCO_02875 or KDHFCO_09475 | -
rxn05332_c0: (3R)-3-Hydroxypalmitoyl-[acyl-carrier-protein] hydro-lyase | R-3-hydroxypalmitoyl-acyl-carrierprotein- <=> H2O + (2E)-Hexadecenoyl-[acp] | cytosol | 4.2.1.59, 4.2.1.58, 4.2.1.60, 4.2.1.61 | KDHFCO_02870 or KDHFCO_09235 or KDHFCO_09475 | -
rxn05328_c0: Hexadecanoyl-[acyl-carrier protein]:malonyl-CoA C-acyltransferase(decarboxylating, oxoacyl- and enoyl-reducing) | H+ + NADH + (2E)-Hexadecenoyl-[acp] => NAD + hexadecanoyl-acp | cytosol | 1.3.1.9 | KDHFCO_02875 or KDHFCO_09475 | -
rxn08392_c0: trans hexadecenoyl-[acp] reductase | H+ + NADH + (2E)-Hexadecenoyl-[acp] => NAD + Palmitoyl-ACP | cytosol | 1.3.1.9 | KDHFCO_02875 | -
rxn08393_c0: trans hexadecenoyl-[acp] reductase (NADPH, B-specific) | H+ + NADPH + (2E)-Hexadecenoyl-[acp] <=> NADP + Palmitoyl-ACP | cytosol | 1.3.1.10, 1.3.1.104, 1.3.1.39 | KDHFCO_02875 | -
rxn05333_c0: (3R)-3-Hydroxybutanoyl-[acyl-carrier-protein] hydro-lyase | (R)-3-Hydroxydecanoyl-[acyl-carrier protein] <=> H2O + (2E)-Decenoyl-[acp] | cytosol | 4.2.1.59, 4.2.1.58, 4.2.1.60, 4.2.1.61 | KDHFCO_02870 or KDHFCO_09235 or KDHFCO_09475 | -
rxn05327_c0: Decanoyl-[acyl-carrier protein]:malonyl-CoA C-acyltransferase(decarboxylating, oxoacyl- and enoyl-reducing) | H+ + NADH + (2E)-Decenoyl-[acp] => NAD + Decanoyl-ACP | cytosol | 1.3.1.9 | KDHFCO_02875 or KDHFCO_09475 | -
rxn05348_c0: Decanoyl-[acyl-carrier protein]:malonyl-[acyl-carrier-protein] C-acyltransferase (decarboxylating) | H+ + Decanoyl-ACP + Malonyl-acyl-carrierprotein- => CO2 + 3-oxododecanoyl-acp + ACP | cytosol | 2.3.1.180 | KDHFCO_09245 or KDHFCO_09265 or KDHFCO_09475 | -
rxn05334_c0: (3R)-3-Hydroxybutanoyl-[acyl-carrier-protein] hydro-lyase | (R)-3-Hydroxyoctanoyl-[acyl-carrier protein] => H2O + (2E)-Octenoyl-[acp] | cytosol | 4.2.1.59, 4.2.1.58, 4.2.1.60, 4.2.1.61 | KDHFCO_02870 or KDHFCO_09235 or KDHFCO_09475 | -
rxn05325_c0: Octanoyl-[acyl-carrier protein]:malonyl-CoA C-acyltransferase(decarboxylating, oxoacyl- and enoyl-reducing) | H+ + NADH + (2E)-Octenoyl-[acp] => NAD + Octanoyl-ACP | cytosol | 1.3.1.9 | KDHFCO_02875 or KDHFCO_09475 | -
rxn05343_c0: Octanoyl-[acyl-carrier protein]:malonyl-[acyl-carrier-protein] C-acyltransferase (decarboxylating) | H+ + Octanoyl-ACP + Malonyl-acyl-carrierprotein- => CO2 + 3-oxodecanoyl-acp + ACP | cytosol | 2.3.1.180 | KDHFCO_09245 or KDHFCO_09265 or KDHFCO_09475 | -
rxn05352_c0: Octanoyl-[acyl-carrier protein]:malonyl-CoA C-acyltransferase(decarboxylating, oxoacyl- and enoyl-reducing and thioester-hydrolysing) | H+ + NADPH + (2E)-Octenoyl-[acp] => NADP + Octanoyl-ACP | cytosol | 1.3.1.10, 1.3.1.104, 1.3.1.39 | KDHFCO_02875 or KDHFCO_09475 | -
rxn05335_c0: (3R)-3-Hydroxypalmitoyl-[acyl-carrier-protein] hydro-lyase | HMA <=> H2O + (2E)-Tetradecenoyl-[acp] | cytosol | 4.2.1.59, 4.2.1.58, 4.2.1.60, 4.2.1.61 | KDHFCO_02870 or KDHFCO_09235 or KDHFCO_09475 | -
rxn05323_c0: Tetradecanoyl-[acyl-carrier protein]:malonyl-CoA C-acyltransferase(decarboxylating, oxoacyl- and enoyl-reducing) | H+ + NADH + (2E)-Tetradecenoyl-[acp] => NAD + Myristoyl-ACP | cytosol | 1.3.1.9 | KDHFCO_02875 or KDHFCO_09475 | -
rxn05344_c0: Tetradecanoyl-[acyl-carrier protein]:malonyl-[acyl-carrier-protein] C-acyltransferase (decarboxylating) | H+ + Myristoyl-ACP + Malonyl-acyl-carrierprotein- => CO2 + 3-oxohexadecanoyl-acp + ACP | cytosol | 2.3.1.180 | KDHFCO_09245 or KDHFCO_09265 or KDHFCO_09475 | -
rxn05347_c0: Acyl-[acyl-carrier-protein]:malonyl-[acyl-carrier-protein] C-acyltransferase (decarboxylating) | H+ + Malonyl-acyl-carrierprotein- + Acetyl-ACP => CO2 + Acetoacetyl-ACP + ACP | cytosol | 2.3.1.180 | KDHFCO_09245 or KDHFCO_09265 or KDHFCO_09475 | -
rxn05355_c0: Dodecanoyl-[acyl-carrier protein]: malonyl-CoA C-acyltransferase(decarboxylating, oxoacyl- and enoyl-reducing and thioester-hydrolysing) | H+ + NADPH + (2E)-Dodecenoyl-[acp] => NADP + Dodecanoyl-ACP | cytosol | 1.3.1.10, 1.3.1.104, 1.3.1.39 | KDHFCO_02875 or KDHFCO_09475 | -
rxn05994_c0: acyl-[acyl-carrier-protein]:NAD+ oxidoreductase | H+ + NADH + trans-2,3-Dehydroacyl-[acyl-carrier protein] => NAD + Acyl-[acyl-carrier protein] | cytosol | 1.3.1.9 | KDHFCO_02875 | -
rxn05995_c0: Acyl-[acyl-carrier protein]:NADP+ oxidoreductase (A-specific) | H+ + NADPH + trans-2,3-Dehydroacyl-[acyl-carrier protein] => NADP + Acyl-[acyl-carrier protein] | cytosol | 1.3.1.10, 1.3.1.104, 1.3.1.39 | KDHFCO_02875 | -
rxn06698_c0: (3R)-3-Hydroxypalmitoyl-[acyl-carrier protein] hydro-lyase | R-3-hydroxypalmitoyl-acyl-carrierprotein- <=> H2O + 2-Hexadecenoyl-[acyl-carrier protein] | cytosol | 4.2.1.59, 4.2.1.58, 4.2.1.60, 4.2.1.61 | KDHFCO_02870 or KDHFCO_09235 | -
rxn07579_c0: rxn07579 | H+ + NADH + (2E)-Octadecenoyl-[acp] => NAD + Stearoyl-[acyl-carrier protein] | cytosol | 1.3.1.9 | KDHFCO_02875 | -
rxn07976_c0: 3-hydroxyacyl-[acyl-carrier-protein] dehydratase (n-C12:1) | (R)-3-hydroxy-cis-dodec-5-enoyl-[acyl-carrier protein] => H2O + trans-3-cis-5-dodecenoyl-[acyl-carrier protein] | cytosol | 4.2.1.59, 4.2.1.58, 4.2.1.60, 4.2.1.61 | KDHFCO_02870 or KDHFCO_09235 | -
rxn08386_c0: enoyl-[acyl-carrier-protein] reductase (NADH) (n-C12:1) | H+ + NADH + trans-3-cis-5-dodecenoyl-[acyl-carrier protein] <=> NAD + cis-dodec-5-enoyl-[acyl-carrier protein] | cytosol | 1.3.1.9 | KDHFCO_02875 | -
rxn07977_c0: 3-hydroxyacyl-[acyl-carrier-protein] dehydratase (n-C14:1) | (R)-3-hydroxy-cis-myristol-7-eoyl-[acyl-carrier protein] => H2O + trans-3-cis-7-myristoleoyl-[acyl-carrier protein] | cytosol | 4.2.1.59, 4.2.1.58, 4.2.1.60, 4.2.1.61 | KDHFCO_02870 or KDHFCO_09235 | -
rxn08390_c0: enoyl-[acyl-carrier-protein] reductase (NADH) (n-C14:1) | H+ + NADH + trans-3-cis-7-myristoleoyl-[acyl-carrier protein] <=> NAD + Tetradecenoyl-ACP | cytosol | 1.3.1.9 | KDHFCO_02875 | -
rxn07978_c0: 3-hydroxyacyl-[acyl-carrier-protein] dehydratase (n-C16:1) | (R)-3-hydroxy-cis-palm-9-eoyl-[acyl-carrier protein] => H2O + trans-3-cis-9-palmitoleoyl-[acyl-carrier protein] | cytosol | 4.2.1.59, 4.2.1.58, 4.2.1.60, 4.2.1.61 | KDHFCO_02870 or KDHFCO_09235 | -
rxn08394_c0: enoyl-[acyl-carrier-protein] reductase (NADH) (n-C16:1) | H+ + NADH + trans-3-cis-9-palmitoleoyl-[acyl-carrier protein] <=> NAD + Hexadecenoyl-ACP | cytosol | 1.3.1.9 | KDHFCO_02875 | -
rxn07979_c0: 3-hydroxyacyl-[acyl-carrier-protein] dehydratase (n-C18:0) | R-3-Hydroxyoctadecanoyl-acyl-carrierprotein- => H2O + trans-octadec-2-enoyl-[acyl-carrier protein] | cytosol | 4.2.1.59, 4.2.1.58, 4.2.1.60, 4.2.1.61 | KDHFCO_02870 or KDHFCO_09235 | -
rxn07980_c0: 3-hydroxyacyl-[acyl-carrier-protein] dehydratase (n-C18:1) | (R)-3-hydroxy-cis-vacc-11-enoyl-[acyl-carrier protein] => H2O + trans-3-cis-11-vacceoyl-[acyl-carrier protein] | cytosol | 4.2.1.59, 4.2.1.58, 4.2.1.60, 4.2.1.61 | KDHFCO_02870 or KDHFCO_09235 | -
rxn08398_c0: enoyl-[acyl-carrier-protein] reductase (NADH) (n-C18:1) | H+ + NADH + trans-3-cis-11-vacceoyl-[acyl-carrier protein] <=> NAD + Octadecenoyl-ACP | cytosol | 1.3.1.9 | KDHFCO_02875 | -

Genes: KDHFCO_06155, KDHFCO_00395, KDHFCO_00400, KDHFCO_02875, KDHFCO_09475, KDHFCO_02870, KDHFCO_09235, KDHFCO_09245, KDHFCO_09265